A KEGG organism pathway
Organism: Sphingorhabdus sp. M41 (Prokaryotes > Bacteria > Alphaproteobacteria > Sphingorhabdus)
Projected from a reference pathway through KEGG orthologs, so not all of it need apply to this organism.

## Reactions
* L-Tyrosine <=> 3-(4-Hydroxyphenyl)pyruvate. L-Tyrosine + 2-Oxoglutarate <=> 3-(4-Hydroxyphenyl)pyruvate + L-Glutamate (R00734, EC 2.6.1.1, 2.6.1.9). Catalysed by aspartate aminotransferase: AZE99_12130; histidinol-phosphate aminotransferase: AZE99_15460.
* Prephenate => 3-(4-Hydroxyphenyl)pyruvate. Prephenate + NAD+ <=> 3-(4-Hydroxyphenyl)pyruvate + CO2 + NADH + H+ (R01728, EC 1.3.1.12). Catalysed by cyclohexadieny/prephenate dehydrogenase: AZE99_15465.

Name of this pathway: Novobiocin biosynthesis - Sphingorhabdus sp. M41
KEGG pathway sphg00401
Class: Metabolism > Biosynthesis of other secondary metabolites
